Aminoacyl-tRNA biosynthesis in Neisseria meningitidis
Subsystem of 487.517 (emmamglass/Bacterial_Pathogens_GENRE_Database), a genome-scale metabolic model of Neisseria meningitidis. It holds 20 reactions and 30 genes.
The model file names no subsystems; reactions are grouped by the subsystem or pathway that their identifiers have in BiGG, VMH, KEGG or MetaCyc, so a group may be only a fragment of its pathway.
The model names genes by KEGG entries, such as nmw:NMAA_1274. These are probably homologs, not this organism's own genes.

1. Alanine---Trna Ligase (rxn34556_c), EC 6.1.1.7
   tRNA(Ala) + ATP + L-Alanine <=> L-Alanyl-tRNA + PPi + AMP + H+  (cytosol)
   Genes: nmw:NMAA_1274

2. L-Serine:tRNA(Ser) ligase (AMP-forming) (rxn06446_c), EC 6.1.1.11
   tRNA(Ser) + ATP + L-Serine <=> L-Seryl-tRNA(Ser) + PPi + AMP + 2 H+  (cytosol)
   Genes: nma:NMA1943

3. L-Cysteine:tRNA(Cys) ligase (AMP-forming) (rxn06435_c), EC 6.1.1.16
   tRNA(Cys) + ATP + L-Cysteine <=> L-Cysteinyl-tRNA(Cys) + PPi + AMP + H+  (cytosol)
   Genes: gdi:GDI2199 or nmw:NMAA_0074

4. Aspartyl-tRNA synthetase (rxn30161_c), EC 6.1.1.12, 6.1.1.23
   tRNA(Asp) + ATP + L-Aspartate <=> L-Aspartyl-tRNA(Asp) + PPi + AMP + H+  (cytosol)
   Genes: nma:NMA2019

5. L-Proline:tRNA(Pro) ligase (AMP-forming) (rxn06445_c), EC 6.1.1.15
   tRNA(Pro) + ATP + L-Proline <=> L-Prolyl-tRNA(Pro) + PPi + AMP + 2 H+  (cytosol)
   Genes: nma:NMA1553 or arh:AHiyo8_14170 or dms:E8L03_02495

6. L-Lysine:tRNALys ligase (AMP-forming) (rxn30164_c), EC 6.1.1.6
   L-Lysine + tRNA(Lys) + ATP <=> L-Lysyl-tRNA + PPi + AMP  (cytosol)
   Genes: nma:NMA1638 or ahk:NCTC10172_01115

7. L-Leucine:tRNA(Leu) ligase (AMP-forming) (rxn30168_c), EC 6.1.1.4
   tRNA(Leu) + ATP + L-Leucine <=> L-Leucyl-tRNA + PPi + AMP + H+  (cytosol)
   Genes: nma:NMA0559 or nmn:NMCC_0323

8. Glycine:tRNA(Gly) ligase (AMP-forming) (rxn35213_c), EC 6.1.1.14
   tRNA(Gly) + ATP + Glycine <=> Glycyl-tRNA(Gly) + PPi + AMP + H+  (cytosol)
   Genes: nmx:NMA510612_0572 or nme:NMB1932

9. L-Methionine:tRNAMet ligase (AMP-forming) (rxn30165_c), EC 6.1.1.10
   tRNA(Met) + ATP + L-Methionine <=> PPi + AMP + H+ + L-Methionyl-tRNA  (cytosol)
   Genes: nmx:NMA510612_0298

10. L-Tyrosine:tRNA(Tyr) ligase (AMP-forming) (rxn30167_c), EC 6.1.1.1
   tRNA(Tyr) + ATP + L-Tyrosine <=> L-Tyrosyl-tRNA(Tyr) + PPi + AMP + H+  (cytosol)
   Genes: nmx:NMA510612_0688 or mbc:MYB_02065

11. Histidyl-tRNA synthetase (rxn30394_c), EC 6.1.1.21
   tRNA(His) + ATP + L-Histidine <=> L-Histidyl-tRNA(His) + PPi + AMP + H+  (cytosol)
   Genes: nmw:NMAA_0675

12. Arginyl-tRNA synthetase (rxn30352_c), EC 6.1.1.19
   tRNA(Arg) + ATP + L-Arginine <=> L-Arginyl-tRNA + PPi + AMP + H+  (cytosol)
   Genes: nmw:NMAA_1202

13. L-Valine:tRNAVal ligase (AMP-forming) (rxn35534_c), EC 6.1.1.9
   tRNA(Val) + ATP + L-Valine <=> L-Valyl-tRNA(Val) + PPi + AMP + H+  (cytosol)
   Genes: nma:NMA0094

14. Isoleucyl-tRNA synthetase (rxn30401_c), EC 6.1.1.5
   tRNA(Ile) + ATP + L-Isoleucine <=> L-Isoleucyl-tRNA(Ile) + PPi + AMP + H+  (cytosol)
   Genes: gxl:H845_2502 or nmw:NMAA_0310

15. L-Tryptophan -tRNA(Trp) ligase (AMP-forming) (rxn30443_c), EC 6.1.1.2
   tRNA(Trp) + ATP + L-Tryptophan <=> L-Tryptophanyl-tRNA(Trp) + PPi + AMP + H+  (cytosol)
   Genes: nmw:NMAA_1177

16. L-Phenylalanine:tRNA(Ala) ligase (AMP-forming) (rxn30163_c), EC 6.1.1.20
   tRNA(Phe) + ATP + L-Phenylalanine <=> L-Phenylalanyl-tRNA(Phe) + PPi + AMP + H+  (cytosol)
   Genes: nma:NMA0937 or nma:NMA0933

17. L-Threonine:tRNA(Thr) ligase (AMP-forming) (rxn30166_c), EC 6.1.1.3
   tRNA(Thr) + ATP + L-Threonine <=> L-Threonyl-tRNA(Thr) + PPi + AMP + 2 H+  (cytosol)
   Genes: nmw:NMAA_0553

18. Glu-Trna(Gln):L-Glutamine Amido-Ligase(Adp-Forming) (rxn10534_c), EC 6.3.5.7
   Glu-tRNA(Gln) + H2O + ATP + L-Glutamine <=> Gln-tRNA(Gln) + ADP + Phosphate + L-Glutamate + H+  (cytosol)
   Genes: nma:NMA1568 or nma:NMA1567 or nma:NMA1570

19. Asp-tRNA(Asn):L-glutamine amido-ligase (ADP-forming) (rxn11595_c), EC 6.3.5.6
   Asn-tRNA(Asn) + ADP + Phosphate + L-Glutamate + 2 H+ <=> Asp-tRNA(Asn) + H2O + ATP + L-Glutamine  (cytosol)
   Genes: nma:NMA1568 or nma:NMA1567 or nma:NMA1570

20. L-Glutamine:tRNA(Gln) ligase (AMP-forming) (rxn06437_c), EC 6.1.1.18
   tRNA(Gln) + ATP + L-Glutamine <=> Gln-tRNA(Gln) + PPi + AMP + H+  (cytosol)
   Genes: nmw:NMAA_1241